Organism: Bos taurus
Category: Metabolic
Propagated by homology from PW041112

## Description
A triglyceride (TG, triacylglycerol, TAG, or triacylglyceride) is an ester derived from glycerol and three fatty acids. Triglycerides are the main constituents of body fat in humans and other animals, as well as vegetable fat. They are also present in the blood to enable the bidirectional transference of adipose fat and blood glucose from the liver, and are a major component of human skin oils. (Wikipedia) De novo biosynthesis of triglycerides is also known as the phosphatidic acid pathway, and it is mainly associated with the liver and adipose tissue. All membrane-localized enzymes are coloured dark green in the image. First, dihydroxyacetone phosphate (or glycerone phosphate) from glycolysis is used by the cytosolic enzyme glycerol-3-phosphate dehydrogenase [NAD(+)] to synthesize sn-glycerol 3-phosphate. Second, the mitochondrial outer membrane enzyme glycerol-3-phosphate acyltransferase esterifies an acyl-group to the sn-1 position of sn-glycerol 3-phosphate to form 1-acyl-sn-glycerol 3-phosphate (lysophosphatidic acid or LPA). The next three steps are localized to the endoplasmic reticulum membrane. The enzyme 1-acyl-sn-glycerol-3-phosphate acyltransferase converts LPA into phosphatidic acid (1,2-diacyl-sn-glycerol 3-phosphate) by esterifying an acyl-group to the sn-2 position of the glycerol backbone. Next, magnesium-dependent phosphatidate phosphatase catalyzes the conversion of phosphatidic acid into diacylglycerol. Last, the enzyme diacylglycerol O-acyltransferase synthesizes triacylglycerol from diacylglycerol and a fatty acyl-CoA.

## Reactions among these elements
1. Dihydroxyacetone phosphate + NADH => Glycerol 3-phosphate + NAD; enzyme: Glycerol-3-phosphate dehydrogenase [NAD(+)], cytoplasmic (GPD1)
2. Isoeicosanoyl-CoA + Glycerol 3-phosphate => Coenzyme A + LysoPA(i-20:0/0:0); enzyme: Glycerol-3-phosphate acyltransferase (GNPAT)
3. LysoPA(i-20:0/0:0) + Octanoyl-CoA => Coenzyme A + PA(i-20:0/8:0); enzyme: 1-Acyl-sn-glycerol-3-phosphate acyltransferase
4. PA(i-20:0/8:0) + Water => DG(i-20:0/8:0/0:0) + Phosphate; enzyme: Phosphatidate phosphatase
5. DG(i-20:0/8:0/0:0) + Isoheptadecanoyl-CoA => TG(i-20:0/8:0/i-17:0) + Coenzyme A; enzyme: Diacylglycerol O-acyltransferase

## Proteins
Glycerol-3-phosphate dehydrogenase [NAD(+)], cytoplasmic (GPD1, Q5EA88)

## Metabolites
Coenzyme A; DG(i-20:0/8:0/0:0); Dihydroxyacetone phosphate; Glycerol 3-phosphate; Hydrogen Ion; Isoeicosanoyl-CoA; Isoheptadecanoyl-CoA; LysoPA(i-20:0/0:0); NAD; NADH; Octanoyl-CoA; PA(i-20:0/8:0); Phosphate; TG(i-20:0/8:0/i-17:0); Water

Pathway: De Novo Triacylglycerol Biosynthesis TG(i-20:0/8:0/i-17:0) (PW165669)